Pyruvate metabolism - Ligilactobacillus salivarius JCM1046
KEGG pathway lsj00620
Organism: Ligilactobacillus salivarius JCM1046 (Prokaryotes > Bacteria > Bacilli > Ligilactobacillus)
Projected from a reference pathway through KEGG orthologs, so not all of it need apply to this organism.
Class: Metabolism > Carbohydrate metabolism

[Pyruvate oxidation, pyruvate => acetyl-CoA (module M00307, complete in this genome)]
(1) Pyruvate + Thiamin diphosphate => 2-(alpha-Hydroxyethyl)thiamine diphosphate. Pyruvate + Thiamin diphosphate <=> 2-(alpha-Hydroxyethyl)thiamine diphosphate + CO2 (R00014, EC 1.2.4.1). Catalysed by pyruvate dehydrogenase E1 component subunit alpha: acoA (LSJ_0183); pyruvate dehydrogenase E1 component subunit beta: acoB (LSJ_0184).
(2) 2-(alpha-Hydroxyethyl)thiamine diphosphate + Enzyme N6-(lipoyl)lysine <=> [Dihydrolipoyllysine-residue acetyltransferase] S-acetyldihydrolipoyllysine + Thiamin diphosphate (R03270, EC 1.2.4.1). Catalysed by pyruvate dehydrogenase E1 component subunit alpha: acoA; pyruvate dehydrogenase E1 component subunit beta: acoB.
(3) [Dihydrolipoyllysine-residue acetyltransferase] S-acetyldihydrolipoyllysine <=> Acetyl-CoA + Enzyme N6-(dihydrolipoyl)lysine. Acetyl-CoA + Enzyme N6-(dihydrolipoyl)lysine <=> CoA + [Dihydrolipoyllysine-residue acetyltransferase] S-acetyldihydrolipoyllysine (R02569, EC 2.3.1.12). Catalysed by pyruvate dehydrogenase E2 component (dihydrolipoyllysine-residue acetyltransferase): aceF (LSJ_0185).
Alternative to steps 1-3: Pyruvate => Acetyl-CoA. Pyruvate + CoA + NAD+ <=> Acetyl-CoA + CO2 + NADH + H+ (R00209, EC 1.2.1.104). Catalysed by pyruvate dehydrogenase E1 component subunit alpha: acoA; pyruvate dehydrogenase E1 component subunit beta: acoB; dihydrolipoyl dehydrogenase: lpd (LSJ_0186); pyruvate dehydrogenase E2 component (dihydrolipoyllysine-residue acetyltransferase): aceF.
(4) Enzyme N6-(dihydrolipoyl)lysine <=> Enzyme N6-(lipoyl)lysine. Enzyme N6-(dihydrolipoyl)lysine + NAD+ <=> Enzyme N6-(lipoyl)lysine + NADH + H+ (R07618, EC 1.8.1.4). Catalysed by dihydrolipoyl dehydrogenase: lpd.

[Phosphate acetyltransferase-acetate kinase pathway, acetyl-CoA => acetate (module M00579, complete in this genome)]
(1) Acetyl-CoA <=> Acetyl phosphate. Acetyl-CoA + Orthophosphate <=> CoA + Acetyl phosphate (R00230, EC 2.3.1.8). Catalysed by phosphate acetyltransferase: pta (LSJ_1144c).
(2) Acetyl phosphate <=> Acetate. ATP + Acetate <=> ADP + Acetyl phosphate (R00315, EC 2.7.2.1). Catalysed by acetate kinase: ackA (LSJ_1106c), ackA (LSJ_1313c).

[Further reactions]
Phosphoenolpyruvate => Pyruvate. ATP + Pyruvate <=> ADP + Phosphoenolpyruvate (R00200, EC 2.7.1.40). Catalysed by pyruvate kinase: pykF (LSJ_0887).
Pyruvate => Acetyl phosphate. Pyruvate + Orthophosphate + Oxygen <=> Acetyl phosphate + Hydrogen peroxide + CO2 (R00207, EC 1.2.3.3). Catalysed by pyruvate oxidase: LSJ_0017c, LSJ_1435c.
Acetyl phosphate => Acetate. Acetyl phosphate + H2O <=> Acetate + Orthophosphate (R00317, EC 3.6.1.7). Catalysed by acylphosphatase: acyP (LSJ_0571c).
Acetyl-CoA + Formate <=> Pyruvate. Acetyl-CoA + Formate <=> CoA + Pyruvate (R00212, EC 2.3.1.54). Catalysed by formate C-acetyltransferase: LSJ_2123c.
Pyruvate => Oxaloacetate. ATP + Pyruvate + HCO3- <=> ADP + Orthophosphate + Oxaloacetate (R00344, EC 6.4.1.1). Catalysed by pyruvate carboxylase: pycA (LSJ_0708).
Acetyl-CoA => Malonyl-CoA. ATP + Acetyl-CoA + HCO3- <=> ADP + Orthophosphate + Malonyl-CoA (R00742, EC 6.4.1.2). Catalysed by acetyl-CoA carboxylase, biotin carboxylase subunit: accD (LSJ_0487); acetyl-CoA carboxylase carboxyl transferase subunit alpha: accA (LSJ_0489); acetyl-CoA carboxylase carboxyl transferase subunit beta: accD (LSJ_0488); acetyl-CoA carboxylase biotin carboxyl carrier protein: accB (LSJ_0485).
(R)-Lactate <=> Pyruvate. (R)-Lactate + NAD+ <=> Pyruvate + NADH + H+ (R00704, EC 1.1.1.28). Catalysed by D-lactate dehydrogenase: ldhA (LSJ_0288), LSJ_2135.
Phosphoenolpyruvate => Pyruvate. Nucleoside triphosphate + Pyruvate <=> NDP + Phosphoenolpyruvate (R02320, EC 2.7.1.40). Catalysed by pyruvate kinase: pykF.
(S)-Malate <=> Fumarate. (S)-Malate <=> Fumarate + H2O (R01082, EC 4.2.1.2). Catalysed by fumarate hydratase, class II: fumC (LSJ_1317c).
(S)-Malate => (S)-Lactate. (S)-Malate <=> (S)-Lactate + CO2 (R11074, EC 4.1.1.101). Catalysed by malolactic enzyme: LSJ_1303c.
(S)-Lactate <=> Pyruvate. (S)-Lactate + NAD+ <=> Pyruvate + NADH + H+ (R00703, EC 1.1.1.27). Catalysed by L-lactate dehydrogenase: LSJ_0700, ldh (LSJ_1423).
Acetaldehyde <=> Acetyl-CoA. Acetaldehyde + CoA + NAD+ <=> Acetyl-CoA + NADH + H+ (R00228, EC 1.2.1.10). Catalysed by acetaldehyde dehydrogenase / alcohol dehydrogenase: LSJ_2149c.
Ethanol <=> Acetaldehyde. Ethanol + NAD+ <=> Acetaldehyde + NADH + H+ (R00754, EC 1.1.1.1). Catalysed by acetaldehyde dehydrogenase / alcohol dehydrogenase: LSJ_2149c.
Methylglyoxal <=> (S)-Lactaldehyde. (S)-Lactaldehyde + NADP+ <=> Methylglyoxal + NADPH + H+ (R02260, EC 1.1.1.283). Catalysed by methylglyoxal/glyoxal reductase: LSJ_1722c.

[Compounds on the reference map, across all species]
Pyruvate; Acetyl-CoA; Acetate; Oxaloacetate; Succinate; Formate; Thiamin diphosphate; Phosphoenolpyruvate; Malonyl-CoA; Acetaldehyde; Fumarate; (S)-Malate; (S)-Lactate; Acetyl phosphate; (R)-Lactate; Acetoacetyl-CoA; (S)-Lactaldehyde; Ethanol; Methylglyoxal; (R)-Lactaldehyde; (R)-2-Hydroxybutane-1,2,4-tricarboxylate; (R)-2-Ethylmalate; alpha-Isopropylmalate; Acetylenedicarboxylate; (R)-S-Lactoylglutathione; 2-Hydroxyethylenedicarboxylate; 2-(alpha-Hydroxyethyl)thiamine diphosphate; Acetyl adenylate; 2-Propylmalate; Enzyme N6-(lipoyl)lysine; Enzyme N6-(dihydrolipoyl)lysine; [Dihydrolipoyllysine-residue acetyltransferase] S-acetyldihydrolipoyllysine

[Modules complete in this genome]
Phosphate acetyltransferase-acetate kinase pathway, acetyl-CoA => acetate (M00579)
Pyruvate oxidation, pyruvate => acetyl-CoA (M00307)

[Related pathways]
Glycolysis / Gluconeogenesis; Citrate cycle (TCA cycle); Fatty acid biosynthesis; Alanine, aspartate and glutamate metabolism; Glycine, serine and threonine metabolism; Valine, leucine and isoleucine biosynthesis; Lysine biosynthesis; Glyoxylate and dicarboxylate metabolism; Propanoate metabolism; Butanoate metabolism; Nicotinate and nicotinamide metabolism
